One subsystem of KBase model GCF_000007945.1, a genome-scale metabolic model of [Haemophilus] ducreyi 35000HP: 52 reactions and 31 genes.
The model file names no subsystems; reactions are grouped by the subsystem or pathway that their identifiers have in BiGG, VMH, KEGG or MetaCyc, so a group may be only a fragment of its pathway.

1. ATP:CMP phosphotransferase, EC 2.7.4.14, 2.7.4.25
   ATP + CMP + H+ <-> ADP + CDP  (cytosol)
   Genes: HD_RS05510

2. 2'-Deoxycytidine diphosphate:oxidized-thioredoxin 2'-oxidoreductase, EC 1.17.4.1
   CDP + trdrd -> H2O + dCDP + trdox  (cytosol)
   Genes: HD_RS07065 or HD_RS07060

3. ATP:dCDP phosphotransferase, EC 2.7.4.6
   ATP + dCDP <-> ADP + dCTP  (cytosol)
   Genes: HD_RS04350

4. dCTP:cytidine 5'-phosphotransferase, EC 2.7.1.48
   dCTP + Cytidine <-> CMP + H+ + dCDP  (cytosol)
   Genes: HD_RS06780

5. ATP:dCMP phosphotransferase, EC 2.7.4.14, 2.7.4.25
   ATP + H+ + dCMP <-> ADP + dCDP  (cytosol)
   Genes: HD_RS05510

6. dCTP:uridine 5'-phosphotransferase, EC 2.7.1.48
   Uridine + dCTP <-> H+ + UMP + dCDP  (cytosol)
   Genes: HD_RS06780

7. dATP:uridine 5'-phosphotransferase, EC 2.7.1.48
   dATP + Uridine <-> H+ + UMP + dADP  (cytosol)
   Genes: HD_RS06780

8. dTTP:uridine 5'-phosphotransferase, EC 2.7.1.48
   Uridine + TTP <-> H+ + UMP + dTDP  (cytosol)
   Genes: HD_RS06780

9. UTP:uridine 5'-phosphotransferase, EC 2.7.1.48
   UTP + Uridine <-> UDP + H+ + UMP  (cytosol)
   Genes: HD_RS06780

10. dGTP:uridine 5'-phosphotransferase, EC 2.7.1.48
   dGTP + Uridine <-> H+ + UMP + dGDP  (cytosol)
   Genes: HD_RS06780

11. GTP:uridine 5'-phosphotransferase, EC 2.7.1.48
   GTP + Uridine <-> GDP + H+ + UMP  (cytosol)
   Genes: HD_RS06780

12. ATP:uridine 5'-phosphotransferase, EC 2.7.1.48
   ATP + Uridine <-> ADP + H+ + UMP  (cytosol)
   Genes: HD_RS06780

13. dUTP:uridine 5'-phosphotransferase, EC 2.7.1.48
   Uridine + dUTP <-> H+ + UMP + dUDP  (cytosol)
   Genes: HD_RS06780

14. ITP:uridine 5'-phosphotransferase, EC 2.7.1.48
   ITP + Uridine <-> H+ + IDP + UMP  (cytosol)
   Genes: HD_RS06780

15. ITP:cytidine 5'-phosphotransferase, EC 2.7.1.48
   ITP + Cytidine <-> CMP + H+ + IDP  (cytosol)
   Genes: HD_RS05510

16. dUTP:cytidine 5'-phosphotransferase, EC 2.7.1.48
   dUTP + Cytidine <-> CMP + H+ + dUDP  (cytosol)
   Genes: HD_RS06780

17. ATP:dUDP phosphotransferase, EC 2.7.4.6
   ATP + dUDP <-> ADP + dUTP  (cytosol)
   Genes: HD_RS04350

18. dUTP nucleotidohydrolase, EC 3.6.1.19, 3.6.1.23
   H2O + dUTP -> PPi + 2 H+ + dUMP  (cytosol)
   Genes: HD_RS02980

19. ATP:deoxyuridine 5'-phosphotransferase, EC 2.7.1.21
   ATP + Deoxyuridine <-> ADP + H+ + dUMP  (cytosol)
   Genes: HD_RS06025

20. 2'-Deoxyuridine 5'-monophosphate phosphohydrolase, EC 3.1.3.5
   H2O + dUMP -> Phosphate + Deoxyuridine  (cytosol)
   Genes: HD_RS03085

21. deoxyuridine:orthophosphate 2-deoxy-D-ribosyltransferase, EC 2.4.2.1, 2.4.2.23, 2.4.2.3
   Phosphate + Deoxyuridine <-> Uracil + deoxyribose-1-phosphate  (cytosol)
   Genes: HD_RS03640

22. uracil hydro-lyase (adding D-ribose 5-phosphate;pseudouridine-5'-phosphate-forming), EC 3.2.-.-, 4.2.1.70
   Uracil + ribose-5-phosphate -> H2O + Pseudouridine 5'-phosphate  (cytosol)
   Genes: (HD_RS04545 and HD_RS05960) or (HD_RS07190 and HD_RS01395 and HD_RS02635 and HD_RS01935 and HD_RS04345 and HD_RS04365)

23. UMP:diphosphate phospho-alpha-D-ribosyltransferase, EC 2.4.2.9
   Uracil + PRPP -> PPi + H+ + UMP  (cytosol)
   Genes: HD_RS04835 and HD_RS04850

24. 5,10-Methylenetetrahydrofolate:dUMP C-methyltransferase, EC 2.1.1.45
   5-10-Methylenetetrahydrofolate + dUMP -> dTMP + Dihydrofolate  (cytosol)
   Genes: HD_RS04140

25. ATP:thymidine 5'-phosphotransferase, EC 2.7.1.21
   ATP + Thymidine <-> ADP + H+ + dTMP  (cytosol)
   Genes: HD_RS06025

26. ATP:dTMP phosphotransferase, EC 2.7.4.12, 2.7.4.13, 2.7.4.9
   ATP + H+ + dTMP <-> ADP + dTDP  (cytosol)
   Genes: HD_RS07925

27. dTTP:cytidine 5'-phosphotransferase, EC 2.7.1.48
   TTP + Cytidine <-> CMP + H+ + dTDP  (cytosol)
   Genes: HD_RS06780

28. ATP:dTDP phosphotransferase, EC 2.7.4.6
   ATP + dTDP <-> ADP + TTP  (cytosol)
   Genes: HD_RS04350

29. dGTP:cytidine 5'-phosphotransferase, EC 2.7.1.48
   dGTP + Cytidine <-> CMP + H+ + dGDP  (cytosol)
   Genes: HD_RS06780

30. dATP:cytidine 5'-phosphotransferase, EC 2.7.1.48
   dATP + Cytidine <-> CMP + H+ + dADP  (cytosol)
   Genes: HD_RS06780

31. dCTP aminohydrolase, EC 3.5.4.13
   H2O + H+ + dCTP -> NH3 + dUTP  (cytosol)
   Genes: HD_RS06785

32. NADPH:oxidized-thioredoxin oxidoreductase, EC 1.6.4.5, 1.8.1.9
   NADPH + H+ + trdox <-> NADP + trdrd  (cytosol)
   Genes: HD_RS01385

33. 2'-Deoxyuridine 5'-triphosphate:oxydized-thioredoxin 2'-oxidoreductase, EC 1.17.4.2
   CTP + trdrd -> H2O + dCTP + trdox  (cytosol)
   Genes: HD_RS01625

34. 2'-Deoxyuridine 5'-triphosphate:oxydized-thioredoxin 2'-oxidoreductase, EC 1.17.4.2
   UTP + trdrd -> H2O + dUTP + trdox  (cytosol)
   Genes: HD_RS01625

35. 2'-Deoxyuridine 5'-diphosphate:oxidized-thioredoxin 2'-oxidoreductase, EC 1.17.4.1
   UDP + trdrd -> H2O + dUDP + trdox  (cytosol)
   Genes: HD_RS07065 or HD_RS07060

36. ATP:CDP phosphotransferase, EC 2.7.4.6
   ATP + CDP <-> ADP + CTP  (cytosol)
   Genes: HD_RS04350

37. UTP:ammonia ligase(ADP-forming), EC 6.3.4.2
   ATP + NH3 + UTP <-> ADP + Phosphate + CTP + 2 H+  (cytosol)
   Genes: HD_RS01535

38. CTP aminohydrolase, EC 3.5.4.13
   H2O + CTP + H+ -> NH3 + UTP  (cytosol)
   Genes: HD_RS06785

39. UTP:L-glutamine amido-ligase (ADP-forming), EC 6.3.4.2
   H2O + ATP + L-Glutamine + UTP -> ADP + Phosphate + L-Glutamate + CTP + 2 H+  (cytosol)
   Genes: HD_RS01535

40. UTP:cytidine 5'-phosphotransferase, EC 2.7.1.48
   UTP + Cytidine <-> UDP + CMP + H+  (cytosol)
   Genes: HD_RS06780

41. ATP:UDP phosphotransferase, EC 2.7.4.6
   ATP + UDP <-> ADP + UTP  (cytosol)
   Genes: HD_RS04350

42. Cytosine aminohydrolase, EC 3.5.4.1
   H2O + H+ + Cytosine -> NH3 + Uracil  (cytosol)
   Genes: HD_RS02430

43. Orotidine-5'-phosphate:diphosphate phospho-alpha-D-ribosyl-transferase, EC 2.4.2.10
   PRPP + Orotate -> PPi + H+ + Orotidylic acid  (cytosol)
   Genes: HD_RS07175

44. orotidine-5'-phosphate carboxy-lyase (UMP-forming), EC 4.1.1.23
   H+ + Orotidylic acid -> CO2 + UMP  (cytosol)
   Genes: HD_RS05535

45. GTP:cytidine 5'-phosphotransferase, EC 2.7.1.-, 2.7.1.48
   GTP + Cytidine <-> GDP + CMP + H+  (cytosol)
   Genes: HD_RS06780

46. 5-Methylcytosine aminohydrolase, EC 3.5.4.1
   H2O + H+ + 5-Methylcytosine -> NH3 + Thymine  (cytosol)
   Genes: HD_RS02430

47. hydrogen-carbonate:L-glutamine amido-ligase (ADP-forming, carbamate-phosphorylating), EC 6.3.5.5
   H2O + 2 ATP + L-Glutamine + H2CO3 -> 2 ADP + Phosphate + L-Glutamate + 2 H+ + Carbamoylphosphate  (cytosol)
   Genes: HD_RS00930 and HD_RS00925

48. Carbamoyl-phosphate:L-aspartate carbamoyltransferase, EC 2.1.3.2
   L-Aspartate + Carbamoylphosphate -> Phosphate + H+ + N-Carbamoyl-L-aspartate  (cytosol)

49. (S)-Dihydroorotate amidohydrolase, EC 3.5.2.3
   H+ + N-Carbamoyl-L-aspartate -> H2O + S-Dihydroorotate  (cytosol)

50. ATP:cytidine 5'-phosphotransferase, EC 2.7.1.-, 2.7.1.213, 2.7.1.48
   ATP + Cytidine <-> ADP + CMP + H+  (cytosol)
   Genes: HD_RS06780

51. Deoxycytidine aminohydrolase, EC 3.5.4.14, 3.5.4.5
   H2O + H+ + Deoxycytidine -> NH3 + Deoxyuridine  (cytosol)
   Genes: HD_RS04030

52. Cytidine aminohydrolase, EC 3.5.4.5
   H2O + H+ + Cytidine <-> NH3 + Uridine  (cytosol)
   Genes: HD_RS04030

Subsystem: Pyrimidine metabolism